One subsystem of Enterobacter-Hormaechei (paromita98/RECONSTRUCTION-OF-GENOME-SCALE-METABOLIC-MODEL), a genome-scale metabolic model of Enterobacter hormaechei: 17 reactions and 1 gene.

1. 4-Carboxymethylenebut-2-en-4-olide lactonohydrolase, EC 3.1.1.45
   H2O + 4-Carboxymethylenebut-2-en-4-olide → H+ + Maleylacetate  (cytosol)
   Genes: NZ_CP035385_1_208027_207230

2. 3-oxoadipate:NAD+ oxidoreductase, EC 1.3.1.32
   H+ + NADH + Maleylacetate → NAD + 3-Oxoadipate  (cytosol)

3. 3-oxoadipate:NADP+ oxidoreductase, EC 1.3.1.32
   H+ + NADPH + Maleylacetate → NADP + 3-Oxoadipate  (cytosol)

4. 5-fluoromuconolactone lactonohydrolase, EC 3.1.1.45
   H2O + 5-Fluoromuconolactone ⇌ 2 H+ + Maleylacetate + F-  (cytosol)
   Genes: NZ_CP035385_1_208027_207230

5. 4-fluoromuconolactone lactonohydrolase, EC 3.1.1.45
   H2O + 4-Fluoromuconolactone ⇌ 2 H+ + Maleylacetate + F-  (cytosol)
   Genes: NZ_CP035385_1_208027_207230

6. Protoanemonin lactonohydrolase, EC 3.1.1.45
   H2O + Protoanemonin → H+ + cis-Acetylacrylate  (cytosol)
   Genes: NZ_CP035385_1_208027_207230

7. rxn03801, EC 3.1.1.45
   H2O + cis-2-Chlorodienelactone → H+ + 2-Chloromaleylacetate  (cytosol)
   Genes: NZ_CP035385_1_208027_207230

8. rxn04646, EC 1.14.12.26
   H+ + O2 + NADH + Trichlorobenzene A → NAD + 3,4,6-Trichloro-cis-1,2-dihydroxycyclohexa-3,5-diene  (cytosol)

9. 4-carboxymethylenebut-2-en-4-olide lactonohydrolase, EC 3.1.1.45
   H2O + 2,5-Dichloro-carboxymethylenebut-2-en-4-olide → H+ + 2,5-Dichloro-4-oxohex-2-enedioate  (cytosol)
   Genes: NZ_CP035385_1_208027_207230

10. 4-carboxymethylenebut-2-en-4-olide lactonohydrolase, EC 3.1.1.45
   H2O + trans-4-Carboxymethylenebut-2-en-4-olide → H+ + Maleylacetate  (cytosol)
   Genes: NZ_CP035385_1_208027_207230

11. rxn04671, EC 1.14.12.26
   H+ + O2 + NADH + Chlorobenzene → NAD + 3-Chloro-cis-1,2-dihydroxycyclohexa-3,5-diene  (cytosol)

12. 2,3,5-trichlorodienelactone lactonohydrolase, EC 3.1.1.45
   H2O + 2,3,5-Trichlorodienelactone → H+ + 2,3,5-Trichloromaleylacetate  (cytosol)
   Genes: NZ_CP035385_1_208027_207230

13. dienelactone hydrolase, EC 3.1.1.45
   H2O + 3-Chloro-2-methyldienelactone → H+ + 3-Chloro-2-methylmaleylacetate  (cytosol)
   Genes: NZ_CP035385_1_208027_207230

14. dienelactone hydrolase, EC 3.1.1.45
   H2O + 2-Chloro-5-methyl-cis-dienelactone → H+ + 2-Chloro-5-methylmaleylacetate  (cytosol)
   Genes: NZ_CP035385_1_208027_207230

15. maleylacetate reductase, EC 1.3.1.32
   H+ + NADH + 5-Methylmaleylacetate → NAD + 2-Methyl-3-oxoadipate  (cytosol)

16. RXN-9853, EC 1.14.12.26
   H+ + O2 + NADH + 1,3-Dichlorobenzene → NAD + (1R,2S)-3,5-dichlorocyclohexa-3,5-diene-1,2-diol  (cytosol)

17. RXN-9878, EC 1.14.12.26
   H+ + O2 + NADH + o-Dichlorobenzene → NAD + (1R,2S)-3,4-dichlorocyclohexa-3,5-diene-1,2-diol  (cytosol)

Subsystem: 1,4-dichlorobenzene degradation